One subsystem of EMBL GEMs Clostridium polysaccharolyticum DSM 1801, a genome-scale metabolic model of Clostridium polysaccharolyticum DSM 1801: 102 reactions and 32 genes.
The model file names no subsystems; reactions are grouped by the subsystem or pathway that their identifiers have in BiGG, VMH, KEGG or MetaCyc, so a group may be only a fragment of its pathway.

1. 1,2 diacylglycerol transport via flipping (periplasm to cytoplasm, n-C12:0)
   1,2-Diacyl-sn-glycerol (didodecanoyl, n-C12:0) [periplasm] -> 1,2-Diacyl-sn-glycerol (didodecanoyl, n-C12:0) [cytosol]

2. 1,2 diacylglycerol transport via flipping (periplasm to cytoplasm, n-C14:0)
   1,2-Diacyl-sn-glycerol (ditetradecanoyl, n-C14:0) [periplasm] -> 1,2-Diacyl-sn-glycerol (ditetradecanoyl, n-C14:0) [cytosol]

3. 1,2 diacylglycerol transport via flipping (periplasm to cytoplasm, n-C16:0)
   1,2-Diacyl-sn-glycerol (dihexadecanoyl, n-C16:0) [periplasm] -> 1,2-Diacyl-sn-glycerol (dihexadecanoyl, n-C16:0) [cytosol]

4. 1,2 diacylglycerol transport via flipping (periplasm to cytoplasm, n-C16:1)
   1,2-Diacyl-sn-glycerol (dihexadec-9-enoyl, n-C16:1) [periplasm] -> 1,2-Diacyl-sn-glycerol (dihexadec-9-enoyl, n-C16:1) [cytosol]

5. 1,2 diacylglycerol transport via flipping (periplasm to cytoplasm, n-C18:0)
   1,2-Diacyl-sn-glycerol (dioctadecanoyl, n-C18:0) [periplasm] -> 1,2-Diacyl-sn-glycerol (dioctadecanoyl, n-C18:0) [cytosol]

6. 1,2 diacylglycerol transport via flipping (periplasm to cytoplasm, n-C18:1)
   1,2-Diacyl-sn-glycerol (dioctadec-11-enoyl, n-C18:1) [periplasm] -> 1,2-Diacyl-sn-glycerol (dioctadec-11-enoyl, n-C18:1) [cytosol]

7. 2-Acyl-sn-glycero-3-phosphoethanolamine (n-C12:0) transporter via facilitated diffusion (periplasm)
   2-Acyl-sn-glycero-3-phosphoethanolamine (n-C12:0) [periplasm] -> 2-Acyl-sn-glycero-3-phosphoethanolamine (n-C12:0) [cytosol]

8. 2-Acyl-sn-glycero-3-phosphoethanolamine (n-C14:0) transporter via facilitated diffusion (periplasm)
   2-Acyl-sn-glycero-3-phosphoethanolamine (n-C14:0) [periplasm] -> 2-Acyl-sn-glycero-3-phosphoethanolamine (n-C14:0) [cytosol]

9. 2-Acyl-sn-glycero-3-phosphoethanolamine (n-C14:1) transporter via facilitated diffusion (periplasm)
   2-Acyl-sn-glycero-3-phosphoethanolamine (n-C14:1) [periplasm] -> 2-Acyl-sn-glycero-3-phosphoethanolamine (n-C14:1) [cytosol]

10. 2-Acyl-sn-glycero-3-phosphoethanolamine (n-C16:0) transporter via facilitated diffusion (periplasm)
   2-Acyl-sn-glycero-3-phosphoethanolamine (n-C16:0) [periplasm] -> 2-Acyl-sn-glycero-3-phosphoethanolamine (n-C16:0) [cytosol]

11. 2-Acyl-sn-glycero-3-phosphoethanolamine (n-C16:1) transporter via facilitated diffusion (periplasm)
   2-Acyl-sn-glycero-3-phosphoethanolamine (n-C16:1) [periplasm] -> 2-Acyl-sn-glycero-3-phosphoethanolamine (n-C16:1) [cytosol]

12. 2-Acyl-sn-glycero-3-phosphoethanolamine (n-C18:0) transporter via facilitated diffusion (periplasm)
   2-Acyl-sn-glycero-3-phosphoethanolamine (n-C18:0) [periplasm] -> 2-Acyl-sn-glycero-3-phosphoethanolamine (n-C18:0) [cytosol]

13. 2-Acyl-sn-glycero-3-phosphoethanolamine (n-C18:1) transporter via facilitated diffusion (periplasm)
   2-Acyl-sn-glycero-3-phosphoethanolamine (n-C18:1) [periplasm] -> 2-Acyl-sn-glycero-3-phosphoethanolamine (n-C18:1) [cytosol]

14. 2-Acyl-sn-glycero-3-phosphoglycerol (n-C12:0) transporter via facilitated diffusion (periplasm)
   2-Acyl-sn-glycero-3-phosphoglycerol (n-C12:0) [periplasm] -> 2-Acyl-sn-glycero-3-phosphoglycerol (n-C12:0) [cytosol]

15. 2-Acyl-sn-glycero-3-phosphoglycerol (n-C14:0) transporter via facilitated diffusion (periplasm)
   2-Acyl-sn-glycero-3-phosphoglycerol (n-C14:0) [periplasm] -> 2-Acyl-sn-glycero-3-phosphoglycerol (n-C14:0) [cytosol]

16. 2-Acyl-sn-glycero-3-phosphoglycerol (n-C14:1) transporter via facilitated diffusion (periplasm)
   2-Acyl-sn-glycero-3-phosphoglycerol (n-C14:1) [periplasm] -> 2-Acyl-sn-glycero-3-phosphoglycerol (n-C14:1) [cytosol]

17. 2-Acyl-sn-glycero-3-phosphoglycerol (n-C16:0) transporter via facilitated diffusion (periplasm)
   2-Acyl-sn-glycero-3-phosphoglycerol (n-C16:0) [periplasm] -> 2-Acyl-sn-glycero-3-phosphoglycerol (n-C16:0) [cytosol]

18. 2-Acyl-sn-glycero-3-phosphoglycerol (n-C16:1) transporter via facilitated diffusion (periplasm)
   2-Acyl-sn-glycero-3-phosphoglycerol (n-C16:1) [periplasm] -> 2-Acyl-sn-glycero-3-phosphoglycerol (n-C16:1) [cytosol]

19. 2-Acyl-sn-glycero-3-phosphoglycerol (n-C18:0) transporter via facilitated diffusion (periplasm)
   2-Acyl-sn-glycero-3-phosphoglycerol (n-C18:0) [periplasm] -> 2-Acyl-sn-glycero-3-phosphoglycerol (n-C18:0) [cytosol]

20. 2-Acyl-sn-glycero-3-phosphoglycerol (n-C18:1) transporter via facilitated diffusion (periplasm)
   2-Acyl-sn-glycero-3-phosphoglycerol (n-C18:1) [periplasm] -> 2-Acyl-sn-glycero-3-phosphoglycerol (n-C18:1) [cytosol]

21. Na+/Isovalerate symport (periplasm)
   Sodium [periplasm] + 3-Methylbutanoic acid [periplasm] -> Sodium [cytosol] + 3-Methylbutanoic acid [cytosol]

22. 3OXOADPt LPAREN pp RPAREN
   H+ [periplasm] + 3-Oxoadipate [periplasm] <-> H+ [cytosol] + 3-Oxoadipate [cytosol]

23. 4-hydroxy-L-threonine transport
   H+ [periplasm] + 4-Hydroxy-L-threonine [periplasm] <-> 4-Hydroxy-L-threonine [cytosol] + H+ [cytosol]

24. Acetate reversible transport via proton symport (periplasm)
   Acetate [periplasm] + H+ [periplasm] <-> Acetate [cytosol] + H+ [cytosol]

25. Adenine transport via proton symport (reversible) (periplasm)
   Adenine [periplasm] + H+ [periplasm] <-> Adenine [cytosol] + H+ [cytosol]
   Genes: WP_092476357.1 or WP_092476900.1

26. L-arginine transport via ABC system (periplasm), EC 3.6.3.21
   ATP [cytosol] + H2O [cytosol] + L-Arginine [periplasm] -> ADP [cytosol] + L-Arginine [cytosol] + H+ [cytosol] + Phosphate [cytosol]
   Genes: WP_092476667.1 and WP_092478213.1

27. CO2 transporter via diffusion (periplasm)
   CO2 [periplasm] <-> CO2 [cytosol]
   Genes: none (spontaneous)

28. Copper transport via ABC system (periplasm), EC 3.6.3.4
   ATP [cytosol] + H2O [cytosol] + Cu2+ [periplasm] -> ADP [cytosol] + Cu2+ [cytosol] + H+ [cytosol] + Phosphate [cytosol]
   Genes: WP_092478122.1 and WP_092478123.1 and WP_092478129.1

29. Ethanesulfonate transport via ABC system (periplasm)
   ATP [cytosol] + H2O [cytosol] + Ethanesulfonate [periplasm] -> ADP [cytosol] + Ethanesulfonate [cytosol] + H+ [cytosol] + Phosphate [cytosol]
   Genes: WP_092477070.1 and WP_092477072.1 and WP_092477159.1

30. Ethanol reversible transport via diffusion (periplasm)
   Ethanol [periplasm] <-> Ethanol [cytosol]
   Genes: none (spontaneous)

31. Fatty-acid--CoA ligase (isobutanoate transport via vectoral Co-A coupling)
   ATP [cytosol] + Coenzyme A [cytosol] + H+ [periplasm] + Isobutyrate [periplasm] -> AMP [cytosol] + H+ [cytosol] + Diphosphate [cytosol] + Isobutyryl-CoA [cytosol]
   Genes: WP_092477042.1

32. Fatty-acid--CoA ligase (butanoate transport via vectoral Co-A coupling)
   ATP [cytosol] + Coenzyme A [cytosol] + Butyrate (n-C4:0) [periplasm] + H+ [periplasm] -> AMP [cytosol] + Butanoyl-CoA [cytosol] + H+ [cytosol] + Diphosphate [cytosol]
   Genes: WP_092477042.1

33. Fatty-acid--CoA ligase (isovalerate transport via vectoral Co-A coupling)
   ATP [cytosol] + Coenzyme A [cytosol] + H+ [periplasm] + 3-Methylbutanoic acid [periplasm] -> AMP [cytosol] + H+ [cytosol] + Diphosphate [cytosol] + Isovaleryl-CoA [cytosol]
   Genes: WP_092477042.1

34. Iron (II) transport via ABC system (GTP) (periplasm)
   GTP [cytosol] + H2O [cytosol] + Fe2+ [periplasm] -> Fe2+ [cytosol] + GDP [cytosol] + H+ [cytosol] + Phosphate [cytosol]
   Genes: WP_092474745.1

35. Iron (III) transport via ABC system (GTP) (periplasm)
   GTP [cytosol] + H2O [cytosol] + Fe3+ [periplasm] -> Fe3+ [cytosol] + GDP [cytosol] + H+ [cytosol] + Phosphate [cytosol]
   Genes: WP_092474745.1

36. Enterochelin transport2 via ABC system periplasm
   ATP [cytosol] + Enterochelin [cytosol] + H2O [cytosol] -> ADP [cytosol] + H+ [cytosol] + Phosphate [cytosol] + Enterochelin [periplasm]
   Genes: WP_092479200.1

37. Formate transport via proton symport (uptake only, periplasm)
   Formate [periplasm] + H+ [periplasm] -> Formate [cytosol] + H+ [cytosol]

38. D-galactose transport via ABC system (periplasm), EC 3.6.3.17
   ATP [cytosol] + H2O [cytosol] + D-Galactose [periplasm] -> ADP [cytosol] + D-Galactose [cytosol] + H+ [cytosol] + Phosphate [cytosol]
   Genes: WP_092476849.1 and WP_092476851.1 and WP_092476853.1 and WP_092477139.1

39. L-galactonate transport via proton symport (periplasm)
   L-Galactonate [periplasm] + H+ [periplasm] -> L-Galactonate [cytosol] + H+ [cytosol]

40. D-galacturonate transport via proton symport, reversible (periplasm)
   D-Galacturonate [periplasm] + H+ [periplasm] <-> D-Galacturonate [cytosol] + H+ [cytosol]

41. D-glucose transport via PEP:Pyr PTS (periplasm)
   Phosphoenolpyruvate [cytosol] + D-Glucose [periplasm] -> D-Glucose 6-phosphate [cytosol] + Pyruvate [cytosol]

42. D-glucuronate transport via proton symport, reversible (periplasm)
   D-Glucuronate [periplasm] + H+ [periplasm] <-> D-Glucuronate [cytosol] + H+ [cytosol]

43. L-glutamine transport via ABC system (periplasm), EC 3.6.3.21
   ATP [cytosol] + H2O [cytosol] + L-Glutamine [periplasm] -> ADP [cytosol] + L-Glutamine [cytosol] + H+ [cytosol] + Phosphate [cytosol]
   Genes: WP_092476667.1 and WP_092478213.1

44. Glycerol transport via channel (periplasm)
   Glycerol [cytosol] <-> Glycerol [periplasm]
   Genes: none (spontaneous)

45. Guanine transport in via proton symport (periplasm)
   Guanine [periplasm] + H+ [periplasm] -> Guanine [cytosol] + H+ [cytosol]
   Genes: WP_092476900.1

46. H2O transport via diffusion (periplasm)
   H2O [periplasm] <-> H2O [cytosol]
   Genes: none (spontaneous)

47. Hydrogen transport diffusion (periplasm)
   H2 [periplasm] <-> H2 [cytosol]
   Genes: none (spontaneous)

48. Hexanoate transport via proton symport, reversible (periplasm)
   H+ [periplasm] + Hexanoate (n-C6:0) [periplasm] <-> H+ [cytosol] + Hexanoate (n-C6:0) [cytosol]

49. L-histidine transport via ABC system (periplasm), EC 3.6.3.21
   ATP [cytosol] + H2O [cytosol] + L-Histidine [periplasm] -> ADP [cytosol] + H+ [cytosol] + L-Histidine [cytosol] + Phosphate [cytosol]
   Genes: WP_092476667.1 and WP_092478213.1

50. L-histidine reversible transport via proton symport (periplasm)
   H+ [periplasm] + L-Histidine [periplasm] <-> H+ [cytosol] + L-Histidine [cytosol]

51. Hypoxanthine transport (periplasm)
   Hypoxanthine [periplasm] <-> Hypoxanthine [cytosol]

52. L-isoleucine reversible transport via proton symport (periplasm)
   H+ [periplasm] + L-Isoleucine [periplasm] <-> H+ [cytosol] + L-Isoleucine [cytosol]

53. L-alanyl-L-glutamate transport in via proton symport (periplasm)
   L-alanine-L-glutamate [periplasm] + H+ [periplasm] -> L-alanine-L-glutamate [cytosol] + H+ [cytosol]

54. Lactose transport via proton symport (periplasm)
   H+ [periplasm] + Lactose [periplasm] <-> H+ [cytosol] + Lactose [cytosol]

55. L-leucine reversible transport via proton symport (periplasm)
   H+ [periplasm] + L-Leucine [periplasm] <-> H+ [cytosol] + L-Leucine [cytosol]

56. L-lysine transport via ABC system (periplasm), EC 3.6.3.21
   ATP [cytosol] + H2O [cytosol] + L-Lysine [periplasm] -> ADP [cytosol] + H+ [cytosol] + L-Lysine [cytosol] + Phosphate [cytosol]
   Genes: WP_092476667.1 and WP_092478213.1

57. Maltohexaose transport via ABC system (periplasm)
   ATP [cytosol] + H2O [cytosol] + Maltohexaose [periplasm] -> ADP [cytosol] + H+ [cytosol] + Maltohexaose [cytosol] + Phosphate [cytosol]

58. Methanol reversible transport via diffusion (periplasm)
   Methanol [periplasm] <-> Methanol [cytosol]
   Genes: none (spontaneous)

59. Methanesulfonate transport via ABC system (periplasm)
   ATP [cytosol] + H2O [cytosol] + Methanesulfonate [periplasm] -> ADP [cytosol] + H+ [cytosol] + Methanesulfonate [cytosol] + Phosphate [cytosol]
   Genes: WP_092477070.1 and WP_092477072.1 and WP_092477159.1

60. Phosphatidate transport via ABC system (n-C12:0, periplasm)
   ATP [cytosol] + H2O [cytosol] + 1,2-didodecanoyl-sn-glycerol 3-phosphate [cytosol] -> ADP [cytosol] + H+ [cytosol] + Phosphate [cytosol] + 1,2-didodecanoyl-sn-glycerol 3-phosphate [periplasm]
   Genes: WP_092475236.1

61. Phosphatidate transport via ABC system (n-C14:0, periplasm)
   ATP [cytosol] + H2O [cytosol] + 1,2-ditetradecanoyl-sn-glycerol 3-phosphate [cytosol] -> ADP [cytosol] + H+ [cytosol] + Phosphate [cytosol] + 1,2-ditetradecanoyl-sn-glycerol 3-phosphate [periplasm]
   Genes: WP_092475236.1

62. Phosphatidate transport via ABC system (n-C16:0, periplasm)
   ATP [cytosol] + H2O [cytosol] + 1,2-dihexadecanoyl-sn-glycerol 3-phosphate [cytosol] -> ADP [cytosol] + H+ [cytosol] + Phosphate [cytosol] + 1,2-dihexadecanoyl-sn-glycerol 3-phosphate [periplasm]
   Genes: WP_092475236.1

63. Phosphatidate transport via ABC system (n-C16:1, periplasm)
   ATP [cytosol] + H2O [cytosol] + 1,2-dihexadec-9-enoyl-sn-glycerol 3-phosphate [cytosol] -> ADP [cytosol] + H+ [cytosol] + Phosphate [cytosol] + 1,2-dihexadec-9-enoyl-sn-glycerol 3-phosphate [periplasm]
   Genes: WP_092475236.1

64. Phosphatidate transport via ABC system (n-C18:0, periplasm)
   ATP [cytosol] + H2O [cytosol] + 1,2-dioctadecanoyl-sn-glycerol 3-phosphate [cytosol] -> ADP [cytosol] + H+ [cytosol] + Phosphate [cytosol] + 1,2-dioctadecanoyl-sn-glycerol 3-phosphate [periplasm]
   Genes: WP_092475236.1

65. Phosphatidate transport via ABC system (n-C18:1, periplasm)
   ATP [cytosol] + H2O [cytosol] + 1,2-dioctadec-11-enoyl-sn-glycerol 3-phosphate [cytosol] -> ADP [cytosol] + H+ [cytosol] + Phosphate [cytosol] + 1,2-dioctadec-11-enoyl-sn-glycerol 3-phosphate [periplasm]
   Genes: WP_092475236.1

66. Phosphatidylethanolamine transport via ABC system (n-C12:0, periplasm)
   ATP [cytosol] + H2O [cytosol] + Phosphatidylethanolamine (didodecanoyl, n-C12:0) [cytosol] -> ADP [cytosol] + H+ [cytosol] + Phosphate [cytosol] + Phosphatidylethanolamine (didodecanoyl, n-C12:0) [periplasm]
   Genes: WP_092475236.1 or WP_092478687.1

67. Phosphatidylethanolamine transport via ABC system (n-C14:0, periplasm)
   ATP [cytosol] + H2O [cytosol] + Phosphatidylethanolamine (ditetradecanoyl, n-C14:0) [cytosol] -> ADP [cytosol] + H+ [cytosol] + Phosphate [cytosol] + Phosphatidylethanolamine (ditetradecanoyl, n-C14:0) [periplasm]
   Genes: WP_092475236.1

68. Phosphatidylethanolamine transport via ABC system (n-C14:1, periplasm)
   ATP [cytosol] + H2O [cytosol] + Phosphatidylethanolamine (ditetradec-7-enoyl, n-C14:1) [cytosol] -> ADP [cytosol] + H+ [cytosol] + Phosphate [cytosol] + Phosphatidylethanolamine (ditetradec-7-enoyl, n-C14:1) [periplasm]
   Genes: WP_092475236.1

69. Phosphatidylethanolamine transport via ABC system (n-C16:0, periplasm)
   ATP [cytosol] + H2O [cytosol] + Phosphatidylethanolamine (dihexadecanoyl, n-C16:0) [cytosol] -> ADP [cytosol] + H+ [cytosol] + Phosphate [cytosol] + Phosphatidylethanolamine (dihexadecanoyl, n-C16:0) [periplasm]
   Genes: WP_092475236.1 or WP_092478687.1

70. Phosphatidylethanolamine transport via ABC system (n-C16:1, periplasm)
   ATP [cytosol] + H2O [cytosol] + Phosphatidylethanolamine (dihexadec-9enoyl, n-C16:1) [cytosol] -> ADP [cytosol] + H+ [cytosol] + Phosphate [cytosol] + Phosphatidylethanolamine (dihexadec-9enoyl, n-C16:1) [periplasm]
   Genes: WP_092475236.1 or WP_092478687.1

71. Phosphatidylethanolamine transport via ABC system (n-C18:0, periplasm)
   ATP [cytosol] + H2O [cytosol] + Phosphatidylethanolamine (dioctadecanoyl, n-C18:0) [cytosol] -> ADP [cytosol] + H+ [cytosol] + Phosphate [cytosol] + Phosphatidylethanolamine (dioctadecanoyl, n-C18:0) [periplasm]
   Genes: WP_092475236.1 or WP_092478687.1

72. Phosphatidylethanolamine transport via ABC system (n-C18:1, periplasm)
   ATP [cytosol] + H2O [cytosol] + Phosphatidylethanolamine (dioctadec-11-enoyl, n-C18:1) [cytosol] -> ADP [cytosol] + H+ [cytosol] + Phosphate [cytosol] + Phosphatidylethanolamine (dioctadec-11-enoyl, n-C18:1) [periplasm]
   Genes: WP_092475236.1 or WP_092478687.1

73. Phosphatidylglycerol transport via ABC system (n-C12:0, periplasm)
   ATP [cytosol] + H2O [cytosol] + Phosphatidylglycerol (didodecanoyl, n-C12:0) [cytosol] -> ADP [cytosol] + H+ [cytosol] + Phosphate [cytosol] + Phosphatidylglycerol (didodecanoyl, n-C12:0) [periplasm]
   Genes: WP_092475236.1

74. Phosphatidylglycerol transport via ABC system (n-C14:0, periplasm)
   ATP [cytosol] + H2O [cytosol] + Phosphatidylglycerol (ditetradecanoyl, n-C14:0) [cytosol] -> ADP [cytosol] + H+ [cytosol] + Phosphate [cytosol] + Phosphatidylglycerol (ditetradecanoyl, n-C14:0) [periplasm]
   Genes: WP_092475236.1

75. Phosphatidylglycerol transport via ABC system (n-C14:1, periplasm)
   ATP [cytosol] + H2O [cytosol] + Phosphatidylglycerol (ditetradec-7-enoyl, n-C14:1) [cytosol] -> ADP [cytosol] + H+ [cytosol] + Phosphate [cytosol] + Phosphatidylglycerol (ditetradec-7-enoyl, n-C14:1) [periplasm]
   Genes: WP_092475236.1

76. Phosphatidylglycerol transport via ABC system (n-C16:0, periplasm)
   ATP [cytosol] + H2O [cytosol] + Phosphatidylglycerol (dihexadecanoyl, n-C16:0) [cytosol] -> ADP [cytosol] + H+ [cytosol] + Phosphate [cytosol] + Phosphatidylglycerol (dihexadecanoyl, n-C16:0) [periplasm]
   Genes: WP_092475236.1

77. Phosphatidylglycerol transport via ABC system (n-C16:1, periplasm)
   ATP [cytosol] + H2O [cytosol] + Phosphatidylglycerol (dihexadec-9-enoyl, n-C16:1) [cytosol] -> ADP [cytosol] + H+ [cytosol] + Phosphate [cytosol] + Phosphatidylglycerol (dihexadec-9-enoyl, n-C16:1) [periplasm]
   Genes: WP_092475236.1

78. Phosphatidylglycerol transport via ABC system (n-C18:0, periplasm)
   ATP [cytosol] + H2O [cytosol] + Phosphatidylglycerol (dioctadecanoyl, n-C18:0) [cytosol] -> ADP [cytosol] + H+ [cytosol] + Phosphate [cytosol] + Phosphatidylglycerol (dioctadecanoyl, n-C18:0) [periplasm]
   Genes: WP_092475236.1

79. Phosphatidylglycerol transport via ABC system (n-C18:1, periplasm)
   ATP [cytosol] + H2O [cytosol] + Phosphatidylglycerol (dioctadec-11-enoyl, n-C18:1) [cytosol] -> ADP [cytosol] + H+ [cytosol] + Phosphate [cytosol] + Phosphatidylglycerol (dioctadec-11-enoyl, n-C18:1) [periplasm]
   Genes: WP_092475236.1

80. Phosphatidylglycerophosphate transport via ABC system (n-C12:0, periplasm)
   ATP [cytosol] + H2O [cytosol] + Phosphatidylglycerophosphate (didodecanoyl, n-C12:0) [cytosol] -> ADP [cytosol] + H+ [cytosol] + Phosphate [cytosol] + Phosphatidylglycerophosphate (didodecanoyl, n-C12:0) [periplasm]
   Genes: WP_092475236.1 or WP_092478687.1

81. Phosphatidylglycerophosphate transport via ABC system (n-C14:0, periplasm)
   ATP [cytosol] + H2O [cytosol] + Phosphatidylglycerophosphate (ditetradecanoyl, n-C14:0) [cytosol] -> ADP [cytosol] + H+ [cytosol] + Phosphate [cytosol] + Phosphatidylglycerophosphate (ditetradecanoyl, n-C14:0) [periplasm]
   Genes: WP_092475236.1

82. Phosphatidylglycerophosphate transport via ABC system (n-C16:0, periplasm)
   ATP [cytosol] + H2O [cytosol] + Phosphatidylglycerophosphate (dihexadecanoyl, n-C16:0) [cytosol] -> ADP [cytosol] + H+ [cytosol] + Phosphate [cytosol] + Phosphatidylglycerophosphate (dihexadecanoyl, n-C16:0) [periplasm]
   Genes: WP_092475236.1 or WP_092478687.1

83. Phosphatidylglycerophosphate transport via ABC system (n-C16:1, periplasm)
   ATP [cytosol] + H2O [cytosol] + Phosphatidylglycerophosphate (dihexadec-9-enoyl, n-C16:1) [cytosol] -> ADP [cytosol] + H+ [cytosol] + Phosphate [cytosol] + Phosphatidylglycerophosphate (dihexadec-9-enoyl, n-C16:1) [periplasm]
   Genes: WP_092475236.1 or WP_092478687.1

84. Phosphatidylglycerophosphate transport via ABC system (n-C18:0, periplasm)
   ATP [cytosol] + H2O [cytosol] + Phosphatidylglycerophosphate (dioctadecanoyl, n-C18:0) [cytosol] -> ADP [cytosol] + H+ [cytosol] + Phosphate [cytosol] + Phosphatidylglycerophosphate (dioctadecanoyl, n-C18:0) [periplasm]
   Genes: WP_092475236.1 or WP_092478687.1

85. Phosphatidylglycerophosphate transport via ABC system (n-C18:1, periplasm)
   ATP [cytosol] + H2O [cytosol] + Phosphatidylglycerophosphate (dioctadec-11-enoyl, n-C18:1) [cytosol] -> ADP [cytosol] + H+ [cytosol] + Phosphate [cytosol] + Phosphatidylglycerophosphate (dioctadec-11-enoyl, n-C18:1) [periplasm]
   Genes: WP_092475236.1 or WP_092478687.1

86. Protoheme transport via ABC system (periplasm), EC 3.6.3.41
   ATP [cytosol] + H2O [cytosol] + Protoheme [cytosol] -> ADP [cytosol] + H+ [cytosol] + Phosphate [cytosol] + Protoheme [periplasm]
   Genes: WP_092478174.1 and WP_092478181.1 and WP_092478192.1

87. Phosphate transport in via three Na+ symporter (periplasm)
   3 Sodium [periplasm] + Phosphate [periplasm] -> 3 Sodium [cytosol] + Phosphate [cytosol]
   Genes: WP_092478340.1

88. Na+/Propionate symporter (periplasm)
   Sodium [periplasm] + Propionate (n-C3:0) [periplasm] -> Sodium [cytosol] + Propionate (n-C3:0) [cytosol]
   Genes: WP_092477478.1

89. L-proline reversible transport via proton symport (periplasm)
   H+ [periplasm] + L-Proline [periplasm] <-> H+ [cytosol] + L-Proline [cytosol]

90. Na+/Proline-L symporter (periplasm)
   Sodium [periplasm] + L-Proline [periplasm] -> Sodium [cytosol] + L-Proline [cytosol]
   Genes: WP_092477478.1

91. Putrescine transport via ABC system (periplasm), EC 3.6.3.31
   ATP [cytosol] + H2O [cytosol] + Putrescine [periplasm] -> ADP [cytosol] + H+ [cytosol] + Phosphate [cytosol] + Putrescine [cytosol]
   Genes: WP_092476722.1

92. D-ribose transport via ABC system (periplasm), EC 3.6.3.17
   ATP [cytosol] + H2O [cytosol] + D-Ribose [periplasm] -> ADP [cytosol] + H+ [cytosol] + Phosphate [cytosol] + D-Ribose [cytosol]
   Genes: WP_092477550.1 or (WP_092476849.1 and WP_092476851.1 and WP_092476853.1) or (WP_092476849.1 and WP_092476851.1 and WP_092476853.1 and WP_092477139.1)

93. Salmochelin S4 transport via ABC system periplasm
   ATP [cytosol] + H2O [cytosol] + Salmochelin-S4 [cytosol] -> ADP [cytosol] + H+ [cytosol] + Phosphate [cytosol] + Salmochelin-S4 [periplasm]
   Genes: WP_092479200.1

94. Toluene transport via diffusion
   Toluene [periplasm] <-> Toluene [cytosol]

95. L-valine transport via ABC system (periplasm)
   ATP [cytosol] + H2O [cytosol] + L-Valine [periplasm] -> ADP [cytosol] + H+ [cytosol] + Phosphate [cytosol] + L-Valine [cytosol]

96. Xanthine transport in via proton symport (periplasm)
   H+ [periplasm] + Xanthine [periplasm] -> H+ [cytosol] + Xanthine [cytosol]
   Genes: WP_092476900.1

97. Xanthine reversible transport (periplasm)
   Xanthine [periplasm] <-> Xanthine [cytosol]

98. L-xylulose transport in via proton symport (periplasm)
   H+ [periplasm] + L-Xylulose [periplasm] -> H+ [cytosol] + L-Xylulose [cytosol]

99. D-arabinose transport via ABC system (periplasm)
   ATP [cytosol] + H2O [cytosol] + D Arabinose [periplasm] -> ADP [cytosol] + H+ [cytosol] + Phosphate [cytosol] + D Arabinose [cytosol]

100. D-arabinose transport via proton antiport (periplasm)
   H+ [periplasm] + D Arabinose [cytosol] -> H+ [cytosol] + D Arabinose [periplasm]
   Genes: WP_092478096.1

101. Glutathione export via ABC system (cytoplasm to periplasm)
   ATP [cytosol] + Reduced glutathione [cytosol] + H2O [cytosol] -> ADP [cytosol] + H+ [cytosol] + Phosphate [cytosol] + Reduced glutathione [periplasm]
   Genes: WP_092476090.1

102. Reduced glutathione via ABC system (periplasm)
   ATP [cytosol] + H2O [cytosol] + Reduced glutathione [periplasm] -> ADP [cytosol] + Reduced glutathione [cytosol] + H+ [cytosol] + Phosphate [cytosol]
   Genes: WP_092476205.1 and WP_092476208.1 and WP_092476210.1 and WP_092476213.1

Subsystem: Transport, Inner Membrane